Cardiolipin Biosynthesis CL(14:1(9Z)/16:0/20:1(13Z)/20:1(11Z)) (PW011086)

Organism: Saccharomyces cerevisiae S288C
Source: YMDB

Proteins
Probable 1-acyl-sn-glycerol-3-phosphate acyltransferase (SLC1, YDL052C, P33333); Glycerol-3-phosphate O-acyltransferase 1 (GPT1, YBL011W, P32784); Glycerol-3-phosphate O-acyltransferase 2 (GPT2, YKR067W, P36148); Lysophospholipid acyltransferase (ALE1, YOR175C, Q08548); CDP-diacylglycerol--glycerol-3-phosphate 3-phosphatidyltransferase (PGS1, YCL004W, P25578); Phosphatidate cytidylyltransferase (CDS1, YBR029C, P38221); Cardiolipin synthase (CRD1, YDL142C, Q07560); Lipase 5 (TGL5, YOR081C, Q12043); Lipase 4 (TGL4, YKR089C, P36165); Phosphatidylglycerophosphatase GEP4, mitochondrial (GEP4, YHR100C, P38812); Taz1p (N1NWI7); Cld1p (N1P9W4); Mitochondrial distribution and morphology protein 35 (MDM35, YKL053C-A, O60200); Mitochondrial distribution and morphology protein 10 (MDM10, YAL010C, P18409); Maintenance of mitochondrial morphology protein 1 (MMM1, YLL006W, P41800); Mitochondrial distribution and morphology protein 34 (MDM34, YGL219C, P53083); Phosphatidate cytidylyltransferase, mitochondrial (TAM41, YGR046W, P53230); Protein UPS1, mitochondrial (UPS1, YLR193C, Q05776); Lysophosphatidic acid:oleoyl-CoA acyltransferase 1 (LOA1, YPR139C, Q06508); Mitochondrial distribution and morphology protein 12 (MDM12, YOL009C, Q92328)

Metabolites
Coenzyme A; Glycerol 3-phosphate; Pyrophosphate; LPA(16:0/0:0); Cytidine triphosphate; Palmityl-CoA; Dihydroxyacetone phosphate; Cytidine monophosphate; NADPH; NADP; hexadec-2-enoyl-CoA; palmitoyl-CoA; hydron; water; phosphate; PA(14:1(9Z)/16:0); PA(16:0/16:1(9Z)); CL(14:1(9Z)/16:0/20:1(13Z)/20:1(11Z)); 1-MLCL(0:0/16:0/16:0/16:0); 2-MLCL(16:0/16:0/16:0/0:0); CDP-DG(14:1(9Z)/16:0); CDP-DG(20:1(13Z)/20:1(11Z)); PGP(14:1(9Z)/16:0); PG(14:1(9Z)/16:0); Glycerone phosphate

Reactions of these enzymes among the pathway's metabolites
1. PA(14:1(9Z)/16:0) + Hydrogen Ion + Cytidine triphosphate => Pyrophosphate + CDP-DG(14:1(9Z)/16:0); enzyme: Phosphatidate cytidylyltransferase (CDS1), Phosphatidate cytidylyltransferase, mitochondrial (TAM41)
2. CDP-DG(14:1(9Z)/16:0) + Glycerol 3-phosphate => PGP(14:1(9Z)/16:0) + Hydrogen Ion + Cytidine monophosphate; enzyme: CDP-diacylglycerol--glycerol-3-phosphate 3-phosphatidyltransferase (PGS1)
3. PGP(14:1(9Z)/16:0) + Water => Phosphate + PG(14:1(9Z)/16:0); enzyme: Phosphatidylglycerophosphatase GEP4, mitochondrial (GEP4)
4. PG(14:1(9Z)/16:0) + CDP-DG(20:1(13Z)/20:1(11Z)) => Cytidine monophosphate + Hydrogen Ion + CL(14:1(9Z)/16:0/20:1(13Z)/20:1(11Z)); enzyme: Cardiolipin synthase (CRD1)
5. CL(14:1(9Z)/16:0/20:1(13Z)/20:1(11Z)) => 1-MLCL(0:0/16:0/16:0/16:0); enzyme: Cld1p (N1P9W4)
6. 2-MLCL(16:0/16:0/16:0/0:0) => CL(14:1(9Z)/16:0/20:1(13Z)/20:1(11Z)); enzyme: Taz1p (N1NWI7)